Methionine Metabolism in an organism or community that the file does not name
Subsystem of SRR9274705.asm1 (Gibbons-Lab/2021_microbiome_course_data), a genome-scale metabolic model of an organism or community that the file does not name. It holds 27 reactions and 21 genes.
The model file names no subsystems; reactions are grouped by the subsystem or pathway that their identifiers have in BiGG, VMH, KEGG or MetaCyc, so a group may be only a fragment of its pathway.

1. Acireductone dioxygenase (ARD_1), EC 1.13.11.54
   1,2-Dihydroxy-5-(methylthio)pent-1-en-3-one + O2 → 4-Methylthio-2-oxobutanoate + Formate + H+  (cytosol)

2. Methionine transaminase (ARAT), EC 2.6.1.5, 2.6.1.57
   4-Methylthio-2-oxobutanoate + L-Glutamate ⇌ 2-Oxoglutarate + H+ + L-Methionine  (cytosol)
   Genes: k141_136_14

3. Methionine adenosyltransferase (METAT), EC 2.5.1.6
   ATP + H2O + L-Methionine → S-Adenosyl-L-methionine + Phosphate + Diphosphate  (cytosol)
   Genes: k141_51_12 or (k141_51_12 and k141_68_29)

4. Cytosine 5 methyltransferase (CYTOM), EC 2.1.1.37
   S-Adenosyl-L-methionine + Cytosine ⇌ 5-Methylcytosine + S-Adenosyl-L-homocysteine + H+  (cytosol)
   Genes: k141_173_6

5. S-adenosylhomocysteine nucleosidase (AHCYSNS), EC 3.2.2.9
   S-Adenosyl-L-homocysteine + H2O → Adenine + S-Ribosyl-L-homocysteine  (cytosol)
   Genes: k141_171_31 or k141_23_46

6. S-ribosylhomocysteine cleavage enzyme (RHCCE), EC 4.4.1.21
   S-Ribosyl-L-homocysteine → 4,5-dihydroxy-2,3-pentanedione + L-Homocysteine  (cytosol)
   Genes: k141_171_32

7. 4,5-dihydroxy-2,3-pentanedione cyclization (spontaneous) (DHPTDCs2)
   4,5-dihydroxy-2,3-pentanedione → (2R,4S)-2-methyl-2,4-dihydroxydihydrofuran-3-one  (cytosol)
   Genes: none (spontaneous)

8. (2R,4S)-2-methyl-2,3,3,4-tetrahydroxytetrahydrofuran synthesis (spontaneous) (MTHTHFSs)
   H2O + (2R,4S)-2-methyl-2,4-dihydroxydihydrofuran-3-one → (2R,4S)-2-methyl-2,3,3,4-tetrahydroxytetrahydrofuran  (cytosol)
   Genes: none (spontaneous)

9. Cystathionine beta synthase (CYSTS), EC 4.2.1.22
   L-Homocysteine + L-Serine → L-Cystathionine + H2O  (cytosol)
   Genes: k141_43_9

10. Cystathionine g lyase (CYSTGL), EC 4.4.1.1
   L-Cystathionine + H2O → 2-Oxobutanoate + L-Cysteine + Ammonium  (cytosol)
   Genes: k141_128_123

11. Metb1 (rev) (METB1), EC 2.5.1.48
   O Acetyl L homoserine + L-Cysteine ⇌ Acetate + L-Cystathionine + H+  (cytosol)
   Genes: k141_128_123

12. HCYSS2
   Acetate + H+ + L-Homocysteine + Sulfite + Oxidized thioredoxin → O Acetyl L homoserine + Reduced thioredoxin + Thiosulfate  (cytosol)
   Genes: k141_128_123

13. O acetylhomoserine  thiol  lyase (AHSERL), EC 2.5.1.49
   O Acetyl L homoserine + Methanethiol → Acetate + H+ + L-Methionine  (cytosol)
   Genes: k141_128_123 or (k141_107_228 and k141_43_9)

14. Methionine g lyase (METGL), EC 4.4.1.11
   H2O + L-Methionine → 2-Oxobutanoate + Methanethiol + Ammonium  (cytosol)
   Genes: k141_107_228 or k141_128_123

15. MS_1
   L-Homocysteine + 5 Methyltetrahydropteroyltri L glutamate C25H36N8O12 ⇌ Tetrahydropteroyltri L glutamate C24H34N8O12 + L-Methionine  (cytosol)
   Genes: k141_68_18

16. O acetylhomoserine  thiol  lyase (AHSERL2), EC 2.5.1.49
   O Acetyl L homoserine + Hydrogen sulfide → Acetate + H+ + L-Homocysteine  (cytosol)
   Genes: k141_107_228 or k141_128_123

17. Homocysteine S-methyltransferase (HCYSMT), EC 2.1.1.10
   S-Adenosyl-L-methionine + L-Homocysteine → S-Adenosyl-L-homocysteine + H+ + L-Methionine  (cytosol)
   Genes: k141_107_88 or k141_23_53

18. Methionine synthase (METS), EC 2.1.1.13
   5-Methyltetrahydrofolate + L-Homocysteine → H+ + L-Methionine + 5,6,7,8-Tetrahydrofolate  (cytosol)
   Genes: k141_107_88 or k141_128_16

19. O succinylhomoserine lyase  H2S (SHSL2), EC 2.5.1.-, 2.5.1.48
   Hydrogen sulfide + O-Succinyl-L-homoserine ⇌ L-Homocysteine + Succinate + H+  (cytosol)
   Genes: k141_107_228 or k141_128_123

20. O-succinylhomoserine lyase (H2S) (SHSL2r), EC 2.5.1.-, 2.5.1.48
   Hydrogen sulfide + O-Succinyl-L-homoserine ⇌ H+ + L-Homocysteine + Succinate  (cytosol)
   Genes: k141_128_123

21. L-methionine-S-oxide reductase (METSOXR1), EC 1.8.4.13, 1.8.4.14
   L-Methionine Sulfoxide + Reduced thioredoxin → H2O + L-Methionine + Oxidized thioredoxin  (cytosol)
   Genes: k141_133_41 or k141_97_49 or (k141_128_26 and k141_133_41) or (k141_128_26 and k141_97_260) or (k141_133_41 and k141_97_49) or (k141_97_260 and k141_97_49)

22. L-methionine-R-sulfoxide reductase (METSOXR2), EC 1.8.4.14
   L-methionine-R-sulfoxide + Reduced thioredoxin → H2O + L-Methionine + Oxidized thioredoxin  (cytosol)
   Genes: k141_133_41 or k141_97_49 or (k141_128_26 and k141_133_41) or (k141_128_26 and k141_97_260) or (k141_133_41 and k141_97_49) or (k141_97_260 and k141_97_49)

23. Cystathionine b-lyase (CYSTL), EC 4.4.1.8
   L-Cystathionine + H2O → L-Homocysteine + Ammonium + Pyruvate  (cytosol)
   Genes: k141_128_123 or k141_142_17 or k141_97_208

24. O-succinylhomoserine lyase (L-cysteine) (SHSL1), EC 2.5.1.48
   L-Cysteine + O-Succinyl-L-homoserine → L-Cystathionine + H+ + Succinate  (cytosol)
   Genes: k141_107_228 or k141_128_123

25. Homoserine O trans acetylase (HSERTA), EC 2.3.1.31
   Acetyl-CoA + L-Homoserine → O Acetyl L homoserine + CoA  (cytosol)
   Genes: k141_119_6 or k141_128_123

26. Homoserine O-succinyltransferase (HSST), EC 2.3.1.46
   L-Homoserine + Succinyl-CoA → CoA + O-Succinyl-L-homoserine  (cytosol)
   Genes: k141_119_6

27. O succinylhomoserine lyase  elimination   reversible (SHSL4r), EC 2.5.1.48, 4.2.99.9
   H2O + O-Succinyl-L-homoserine → 2-Oxobutanoate + H+ + Ammonium + Succinate  (cytosol)
   Genes: k141_107_228 or k141_128_123

Genes: k141_171_31, k141_23_46, k141_128_123, k141_107_228, k141_43_9, k141_136_14, k141_142_17, k141_97_208, k141_173_6, k141_107_88, k141_23_53, k141_119_6, k141_51_12, k141_68_29, k141_128_16, k141_133_41, k141_97_49, k141_128_26, k141_97_260, k141_68_18, k141_171_32